A KEGG organism pathway
Organism: Escherichia coli K-12 MG1655 (Prokaryotes > Bacteria > Enterobacteria > Escherichia)

Reaction sequence 1:
1. Phosphoenolpyruvate + CO2 => Oxaloacetate. Orthophosphate + Oxaloacetate <=> H2O + Phosphoenolpyruvate + CO2 (R00345, EC 4.1.1.31). Catalysed by phosphoenolpyruvate carboxylase: ppc (b3956).
2. Oxaloacetate => (S)-Malate. (S)-Malate + NAD+ <=> Oxaloacetate + NADH + H+ (R00342, EC 1.1.1.37). Catalysed by malate dehydrogenase: mdh (b3236).

Reaction sequence 2 (genes listed for only part of it):
1. CO2 + D-Ribulose 1,5-bisphosphate => 3-Phospho-D-glycerate. Reaction R00024. No gene is listed for this step.
2. 3-Phospho-D-glycerate => 3-Phospho-D-glyceroyl phosphate. ATP + 3-Phospho-D-glycerate <=> ADP + 3-Phospho-D-glyceroyl phosphate (R01512, EC 2.7.2.3). Catalysed by phosphoglycerate kinase: pgk (b2926).
3. 3-Phospho-D-glyceroyl phosphate => D-Glyceraldehyde 3-phosphate. D-Glyceraldehyde 3-phosphate + Orthophosphate + NAD+ <=> 3-Phospho-D-glyceroyl phosphate + NADH + H+ (R01061, EC 1.2.1.12). Catalysed by glyceraldehyde 3-phosphate dehydrogenase (phosphorylating): gapA (b1779).
4. D-Glyceraldehyde 3-phosphate <=> Glycerone phosphate (R01015, EC 5.3.1.1). Catalysed by triosephosphate isomerase (TIM): tpiA (b3919).
5. D-Glyceraldehyde 3-phosphate + Glycerone phosphate => D-Fructose 1,6-bisphosphate. D-Fructose 1,6-bisphosphate <=> Glycerone phosphate + D-Glyceraldehyde 3-phosphate (R01068, EC 4.1.2.13). Catalysed by fructose-bisphosphate aldolase, class II: fbaA (b2925); fructose-bisphosphate aldolase, class I: fbaB (b2097).
6. D-Fructose 1,6-bisphosphate => D-Fructose 6-phosphate. D-Fructose 1,6-bisphosphate + H2O <=> D-Fructose 6-phosphate + Orthophosphate (R00762, EC 3.1.3.11). Catalysed by fructose-1,6-bisphosphatase II: yggF (b2930), glpX (b3925); fructose-1,6-bisphosphatase I: fbp (b4232).
7. D-Fructose 6-phosphate + D-Glyceraldehyde 3-phosphate <=> D-Erythrose 4-phosphate + D-Xylulose 5-phosphate (R01067, EC 2.2.1.1). Catalysed by transketolase: tktB (b2465), tktA (b2935).
8. D-Erythrose 4-phosphate + Glycerone phosphate => Sedoheptulose 1,7-bisphosphate. Sedoheptulose 1,7-bisphosphate <=> Glycerone phosphate + D-Erythrose 4-phosphate (R01829, EC 4.1.2.13). Catalysed by fructose-bisphosphate aldolase, class II: fbaA; fructose-bisphosphate aldolase, class I: fbaB.
9. From the product of step 7: D-Erythrose 4-phosphate + D-Fructose 6-phosphate => Sedoheptulose 7-phosphate + D-Glyceraldehyde 3-phosphate. Sedoheptulose 7-phosphate + D-Glyceraldehyde 3-phosphate <=> D-Erythrose 4-phosphate + D-Fructose 6-phosphate (R08575, EC 2.2.1.2). Catalysed by transaldolase: talB (b0008), talA (b2464).
10. From the product of step 8: Sedoheptulose 1,7-bisphosphate => Sedoheptulose 7-phosphate. Reaction R01845. No gene is listed for this step.
11. Sedoheptulose 7-phosphate + D-Glyceraldehyde 3-phosphate <=> D-Ribose 5-phosphate + D-Xylulose 5-phosphate (R01641, EC 2.2.1.1). Catalysed by transketolase: tktB, tktA.
12. D-Ribose 5-phosphate <=> D-Ribulose 5-phosphate (R01056, EC 5.3.1.6). Catalysed by ribose 5-phosphate isomerase A: rpiA (b2914); ribose 5-phosphate isomerase B: rpiB (b4090).
13. From the product of step 11: D-Xylulose 5-phosphate => D-Ribulose 5-phosphate. D-Ribulose 5-phosphate <=> D-Xylulose 5-phosphate (R01529, EC 5.1.3.1). Catalysed by ribulose-phosphate 3-epimerase: rpe (b3386).
14. D-Ribulose 5-phosphate => D-Ribulose 1,5-bisphosphate. ATP + D-Ribulose 5-phosphate <=> ADP + D-Ribulose 1,5-bisphosphate (R01523, EC 2.7.1.19). Catalysed by phosphoribulokinase: prkB (b3355).

Further reactions:
- Oxaloacetate => Phosphoenolpyruvate. ATP + Oxaloacetate <=> ADP + Phosphoenolpyruvate + CO2 (R00341, EC 4.1.1.49). Catalysed by phosphoenolpyruvate carboxykinase (ATP): pck (b3403).
- (S)-Malate <=> Pyruvate + CO2. (S)-Malate + NADP+ <=> Pyruvate + CO2 + NADPH + H+ (R00216, EC 1.1.1.40). Catalysed by malate dehydrogenase (oxaloacetate-decarboxylating)(NADP+): maeB (b2463).

Compounds on the reference map, across all species:
H2O; CO2; Pyruvate; Oxaloacetate; L-Alanine; L-Aspartate; Phosphoenolpyruvate; D-Fructose 6-phosphate; Glycerone phosphate; D-Ribose 5-phosphate; D-Glyceraldehyde 3-phosphate; (S)-Malate; 3-Phospho-D-glycerate; D-Ribulose 5-phosphate; D-Xylulose 5-phosphate; 3-Phospho-D-glyceroyl phosphate; D-Erythrose 4-phosphate; D-Fructose 1,6-bisphosphate; Sedoheptulose 1,7-bisphosphate; D-Ribulose 1,5-bisphosphate; Sedoheptulose 7-phosphate

The pathway described above: Carbon fixation in photosynthetic organisms - Escherichia coli K-12 MG1655
KEGG pathway eco00710
Class: Metabolism > Energy metabolism

Modules complete in this genome:
- CAM (Crassulacean acid metabolism), dark (M00168)

Related pathways:
- Glycolysis / Gluconeogenesis; Phenylalanine, tyrosine and tryptophan biosynthesis; Glyoxylate and dicarboxylate metabolism; Other carbon fixation pathways
